De Novo Triacylglycerol Biosynthesis TG(18:4(6Z,9Z,12Z,15Z)/20:3(5Z,8Z,11Z)/20:4(8Z,11Z,14Z,17Z)) (SMP0025829, PW026704)

Organism: Homo sapiens
Category: Metabolic

Reactions:
1. NADH + Dihydroxyacetone phosphate + Hydrogen Ion => NAD + Glycerol 3-phosphate; catalyst: Glycerol-3-phosphate dehydrogenase [NAD(+)], cytoplasmic (GPD1)
2. Glycerol 3-phosphate + Stearidonoyl-CoA => Coenzyme A + LPA(18:4(6Z,9Z,12Z,15Z)/0:0); catalyst: Glycerol-3-phosphate acyltransferase 1, mitochondrial (GPAM)
3. LPA(18:4(6Z,9Z,12Z,15Z)/0:0) + Meadoyl-CoA => Coenzyme A + PA(18:4(6Z,9Z,12Z,15Z)/20:3(5Z,8Z,11Z)); catalyst: 1-acyl-sn-glycerol-3-phosphate acyltransferase alpha (AGPAT1)
4. Water + PA(18:4(6Z,9Z,12Z,15Z)/20:3(5Z,8Z,11Z)) => DG(18:4(6Z,9Z,12Z,15Z)/20:3(5Z,8Z,11Z)/0:0) + Phosphate; catalyst: Phosphatidate phosphatase LPIN1 (LPIN1)
5. DG(18:4(6Z,9Z,12Z,15Z)/20:3(5Z,8Z,11Z)/0:0) + Eicosatetraenoyl-CoA => Coenzyme A + TG(18:4(6Z,9Z,12Z,15Z)/20:3(5Z,8Z,11Z)/20:4(8Z,11Z,14Z,17Z)); catalyst: Diacylglycerol O-acyltransferase 1 (DGAT1)

Linked pathways:
Glycolysis via Dihydroxyacetone phosphate

Proteins:
Glycerol-3-phosphate acyltransferase 1, mitochondrial (GPAM, Q9HCL2); Glycerol-3-phosphate dehydrogenase [NAD(+)], cytoplasmic (GPD1, P21695); 1-acyl-sn-glycerol-3-phosphate acyltransferase alpha (AGPAT1, Q99943); Diacylglycerol O-acyltransferase 1 (DGAT1, O75907); Phosphatidate phosphatase LPIN1 (LPIN1, Q14693)

Metabolites:
Coenzyme A; DG(18:4(6Z,9Z,12Z,15Z)/20:3(5Z,8Z,11Z)/0:0); Dihydroxyacetone phosphate; Eicosatetraenoyl-CoA; Glycerol 3-phosphate; Hydrogen Ion; LPA(18:4(6Z,9Z,12Z,15Z)/0:0); Meadoyl-CoA; NAD; NADH; PA(18:4(6Z,9Z,12Z,15Z)/20:3(5Z,8Z,11Z)); Phosphate; Stearidonoyl-CoA; TG(18:4(6Z,9Z,12Z,15Z)/20:3(5Z,8Z,11Z)/20:4(8Z,11Z,14Z,17Z)); Water

Summary:
A triglyceride (TG, triacylglycerol, TAG, or triacylglyceride) is an ester derived from glycerol and three fatty acids. Triglycerides are the main constituents of body fat in humans and other animals, as well as vegetable fat. They are also present in the blood to enable the bidirectional transference of adipose fat and blood glucose from the liver, and are a major component of human skin oils. (Wikipedia) De novo biosynthesis of triglycerides is also known as the phosphatidic acid pathway, and it is mainly associated with the liver and adipose tissue. All membrane-localized enzymes are coloured dark green in the image. First, dihydroxyacetone phosphate (or glycerone phosphate) from glycolysis is used by the cytosolic enzyme glycerol-3-phosphate dehydrogenase [NAD(+)] to synthesize sn-glycerol 3-phosphate. Second, the mitochondrial outer membrane enzyme glycerol-3-phosphate acyltransferase esterifies an acyl-group to the sn-1 position of sn-glycerol 3-phosphate to form 1-acyl-sn-glycerol 3-phosphate (lysophosphatidic acid or LPA). The next three steps are localized to the endoplasmic reticulum membrane. The enzyme 1-acyl-sn-glycerol-3-phosphate acyltransferase converts LPA into phosphatidic acid (1,2-diacyl-sn-glycerol 3-phosphate) by esterifying an acyl-group to the sn-2 position of the glycerol backbone. Next, magnesium-dependent phosphatidate phosphatase catalyzes the conversion of phosphatidic acid into diacylglycerol. Last, the enzyme diacylglycerol O-acyltransferase synthesizes triacylglycerol from diacylglycerol and a fatty acyl-CoA.

References:
PMID 18238778, PMID 21873652, PMID 16214399, PMID 8944226, PMID 24549054, PMID 7772607, PMID 14702039, PMID 17974005